SRR9220396.asm1 (Gibbons-Lab/2021_microbiome_course_data): Inorganic Ion Transport and Metabolism
Organism: an organism or community that the file does not name
53 reactions and 61 genes.
The model file names no subsystems; reactions are grouped by the subsystem or pathway that their identifiers have in BiGG, VMH, KEGG or MetaCyc, so a group may be only a fragment of its pathway.

- 4 Cu+ + 4 H+ + O2 → 4 Copper + 2 H2O in the periplasm. Cuprous Oxidase (Cu+1) (EC 1.16.3), encoded by k141_121_17.
- ATP [cytosol] + Copper [cytosol] + H2O [cytosol] → ADP [cytosol] + Copper [periplasm] + H+ [cytosol] + Phosphate [cytosol]. Copper (Cu+2) ABC transporter (periplasm) (EC 3.6.3.4), encoded by k141_135_20 or k141_135_25 or k141_165_4.
- Reduced FMN + Methanesulfonate + O2 → Formaldehyde + FMN C17H19N4O9P + H2O + H+ + Sulfite in the cytosol. FMNH2-dependent monooxygenase (methanesulfonate) (EC 1.14.14.34, 1.14.14.5), no gene assigned.
- ATP [cytosol] + Fe(III)dicitrate [periplasm] + H2O [cytosol] → ADP [cytosol] + 2 Citrate [cytosol] + Iron (Fe3+) [cytosol] + H+ [cytosol] + Phosphate [cytosol]. Iron transport from ferric-dicitrate via ABC system (periplasm), encoded by k141_116_3 or k141_169_65 or k141_87_54 or (k141_87_52 and k141_87_54) or (k141_156_6 and k141_156_7 and k141_156_8).
- ATP [cytosol] + Fe-enterobactin [periplasm] + H2O [cytosol] → ADP [cytosol] + Fe-enterobactin [cytosol] + H+ [cytosol] + Phosphate [cytosol]. Fe-enterobactin transport via ABC system (periplasm) (EC 3.6.3.34), encoded by (k141_156_7 and k141_156_8) or (k141_156_6 and k141_156_7 and k141_156_8).
- 2 Fe-enterobactin + Reduced riboflavin → 2 Enterochelin + 2 Fe2+ + 2 H+ + Riboflavin C17H20N4O6 in the cytosol. Fe-enterobactin reduction (Fe(III)-unloading), no gene assigned.
- Fe2+ [cytosol] + H+ [periplasm] → Fe2+ [periplasm] + H+ [cytosol]. Iron (Fe+2) transport out via proton antiport (periplasm), encoded by k141_167_21 or k141_189_22.
- ATP [cytosol] + Fe2+ [periplasm] + H2O [cytosol] → ADP [cytosol] + Fe2+ [cytosol] + H+ [cytosol] + Phosphate [cytosol]. Iron (II) transport via ABC system (periplasm), encoded by k141_169_73 or (k141_5_13 and k141_5_14 and k141_82_3).
- 4 Fe2+ + 4 H+ + O2 → 4 Iron (Fe3+) + 2 H2O in the cytosol. Ferroxidase (EC 1.16.3.1), encoded by k141_74_1.
- Fe2+ [periplasm] + H+ [periplasm] → Fe2+ [cytosol] + H+ [cytosol]. Iron (II) transport in via proton symport (periplasm), encoded by k141_47_45 or k141_82_4.
- 4 Fe2+ + 4 H+ + O2 → 4 Iron (Fe3+) + 2 H2O in the periplasm. Ferroxidase (EC 1.16.3.1), encoded by k141_121_17.
- ATP [cytosol] + Iron (Fe3+) [periplasm] + H2O [cytosol] → ADP [cytosol] + Iron (Fe3+) [cytosol] + H+ [cytosol] + Phosphate [cytosol]. Iron (III) transport via ABC system (periplasm to cytoplasm) (EC 3.6.3.30), encoded by k141_25_65.
- Enterochelin [periplasm] + H+ [periplasm] → Enterochelin [extracellular space] + H+ [cytosol]. Enterochelin transport (secretion periplasm), no gene assigned.
- Hydrogen sulfide + 2 O2 → 2 H+ + Sulfate in the cytosol. Hydrogen sulfide oxidation, spontaneous (no gene).
- ATP [cytosol] + H2O [cytosol] + Mercury charged 2 [cytosol] → ADP [cytosol] + H+ [cytosol] + Mercury charged 2 [periplasm] + Phosphate [cytosol]. Mercury (Hg+2) ABC transporter (periplasm), encoded by k141_135_25 or k141_165_4.
- H+ [periplasm] + Mercury charged 2 [cytosol] → H+ [cytosol] + Mercury charged 2 [periplasm]. Mercury (Hg+2) transport out via proton antiport (periplasm), encoded by k141_167_21 or k141_189_22.
- ATP [cytosol] + H2O [cytosol] + Magnesium [periplasm] → ADP [cytosol] + H+ [cytosol] + Magnesium [cytosol] + Phosphate [cytosol]. Magnesium (Mg+2) ABC transporter (ubtake, periplasm) (EC 3.6.3.2), encoded by k141_111_7 or k141_169_41 or k141_20_39.
- Nitrous oxide [periplasm] ⇌ Nitrous oxide [cytosol]. Nitrious oxide transport (diffusion), spontaneous (no gene).
- H+ [periplasm] + Sodium [cytosol] → H+ [cytosol] + Sodium [periplasm]. Sodium transport out via proton antiport (cytoplasm to periplasm), encoded by k141_126_26 or k141_20_45.
- Ammonium [periplasm] ⇌ Ammonium [cytosol]. Ammonia reversible transport (periplasm), spontaneous (no gene).
- O2 [periplasm] ⇌ O2 [cytosol]. O2 transport via diffusion (periplasm), spontaneous (no gene).
- ATP [cytosol] + H2O [cytosol] + Phosphate [periplasm] → ADP [cytosol] + H+ [cytosol] + 2 Phosphate [cytosol]. Phosphate transport via ABC system (uptake, periplasm) (EC 3.6.3.27), encoded by k141_47_27 or (k141_47_24 and k141_47_27) or (k141_47_24 and k141_47_25 and k141_47_27) or (k141_135_9 and k141_47_24 and k141_47_26 and k141_47_27).
- ATP [cytosol] + H2O [cytosol] + Salmochelin-S4-Fe-III [periplasm] → ADP [cytosol] + H+ [cytosol] + Phosphate [cytosol] + Salmochelin-S4-Fe-III [cytosol]. Salmochelin S4 Fe III transport via ABC system periplasm, encoded by (k141_156_7 and k141_156_8) or (k141_156_6 and k141_156_7 and k141_156_8).
- Reduced riboflavin + 2 Salmochelin-S4-Fe-III → 2 Fe2+ + 4 H+ + Riboflavin C17H20N4O6 + 2 Salmochelin-S4 in the cytosol. Salmochelin S4 Fe III reduction Fe III unloading, no gene assigned.
- H+ [periplasm] + Salmochelin-S4 [periplasm] → H+ [cytosol] + Salmochelin-S4 [extracellular space]. Salmochelin S4 transport secretion periplasm, no gene assigned.
- Selenite [extracellular space] ⇌ Selenite [cytosol]. Selenite transport via diffusion, cytosol, no gene assigned.
- ATP [cytosol] + H2O [cytosol] + Selenate [periplasm] → ADP [cytosol] + H+ [cytosol] + Phosphate [cytosol] + Selenate [cytosol]. Selenatenate transport via ABC system (periplasm), encoded by k141_203_66 or k141_25_13 or (k141_112_25 and k141_124_23 and k141_137_28).
- Selenate [extracellular space] ⇌ Selenate [cytosol]. SELt, no gene assigned.
- 2 H+ [periplasm] + Selenate [periplasm] → 2 H+ [cytosol] + Selenate [cytosol]. Selenate transport via proton symport (periplasm), encoded by k141_112_25 and k141_124_23 and k141_137_28.
- ATP [cytosol] + H2O [cytosol] + Selenite [periplasm] → ADP [cytosol] + H+ [cytosol] + Phosphate [cytosol] + Selenite [cytosol]. Selenite ABC transporter (periplasm), encoded by k141_112_25 and k141_124_23 and k141_137_28.
- H+ [periplasm] + Selenite [periplasm] → H+ [cytosol] + Selenite [cytosol]. Selenite transport via proton symport (periplasm), encoded by k141_112_25 and k141_124_23 and k141_137_28.
- H+ [periplasm] + Sulfate [periplasm] → H+ [cytosol] + Sulfate [cytosol]. Sulfate transport in via proton symport (periplasm to cytoplasm), encoded by k141_140_17.
- ATP [cytosol] + H2O [cytosol] + Sulfate [periplasm] → ADP [cytosol] + H+ [cytosol] + Phosphate [cytosol] + Sulfate [cytosol]. Sulfate transport via ABC system (periplasm) (EC 3.6.3.25), encoded by k141_140_3 or k141_203_66 or k141_95_16 or (k141_112_25 and k141_124_23) or (k141_124_23 and k141_137_28) or (k141_126_43 and k141_95_16) or (k141_137_27 and k141_169_76) or (k141_112_25 and k141_124_23 and k141_137_28).
- ATP [cytosol] + H2O [cytosol] + Thiosulfate [periplasm] → ADP [cytosol] + H+ [cytosol] + Phosphate [cytosol] + Thiosulfate [cytosol]. Thiosulfate transport via ABC system (periplasm) (EC 3.6.3.25), encoded by k141_140_3 or k141_203_66 or (k141_112_25 and k141_124_23) or (k141_124_23 and k141_137_28) or (k141_112_25 and k141_124_23 and k141_137_28).
- ATP [cytosol] + Cadmium [cytosol] + H2O [cytosol] → ADP [cytosol] + Cadmium [periplasm] + H+ [cytosol] + Phosphate [cytosol]. Cadmium (Cd+2) ABC transporter (periplasm) (EC 3.6.3.3, 3.6.3.46), encoded by k141_135_25 or k141_165_4.
- Cadmium [periplasm] → Cadmium [cytosol]. Cadmium (+2) transport in via permease (no H+), no gene assigned.
- Cadmium [cytosol] + H+ [periplasm] → Cadmium [periplasm] + H+ [cytosol]. Cadmium (Cd+2) transport out via proton antiport (periplasm), encoded by k141_167_21 or k141_189_22.
- 2 Chloride [cytosol] + H+ [periplasm] → 2 Chloride [periplasm] + H+ [cytosol]. Chloride transport out via proton antiport (2:1) (periplasm), encoded by k141_214_18.
- Chloride [periplasm] → Chloride [cytosol]. Chloride ion transport in via diffusion (periplasm), no gene assigned.
- ATP [cytosol] + Co2+ [cytosol] + H2O [cytosol] → ADP [cytosol] + Co2+ [periplasm] + H+ [cytosol] + Phosphate [cytosol]. Cobalt (Co+2) ABC transporter (periplasm), encoded by k141_135_25 or k141_165_4 or k141_192_27 or (k141_25_52 and k141_87_30 and k141_87_32).
- ATP [cytosol] + Co2+ [periplasm] + H2O [cytosol] → ADP [cytosol] + Co2+ [cytosol] + H+ [cytosol] + Phosphate [cytosol]. Cobalt II transport via ABC system periplasm I, encoded by k141_87_31 or k141_99_8 or (k141_25_52 and k141_87_30 and k141_87_32).
- Co2+ [cytosol] + H+ [periplasm] → Co2+ [periplasm] + H+ [cytosol]. Cobalt (Co+2) transport out via proton antiport (periplasm), encoded by k141_167_21 or k141_189_22.
- ATP [cytosol] + H2O [cytosol] + Potassium [periplasm] → ADP [cytosol] + H+ [cytosol] + Potassium [cytosol] + Phosphate [cytosol]. Potassium ABC transporter (periplasm) (EC 3.6.3.10, 3.6.3.12), encoded by k141_25_102.
- H+ [periplasm] + Potassium [cytosol] → H+ [cytosol] + Potassium [periplasm]. Potassium transport out via proton antiport (periplasm), encoded by k141_126_26.
- H+ [periplasm] + Potassium [periplasm] → H+ [cytosol] + Potassium [cytosol]. Potassium transport in via proton symport (periplasm), encoded by k141_203_44 or k141_55_40.
- H+ [periplasm] + Manganese [cytosol] → H+ [cytosol] + Manganese [periplasm]. Manganese (Mn+2) transport out via proton antiport (periplasm), encoded by k141_167_21 or k141_189_22.
- ATP [cytosol] + H2O [cytosol] + Manganese [periplasm] → ADP [cytosol] + H+ [cytosol] + Manganese [cytosol] + Phosphate [cytosol]. Manganese Mn2 transport via ABC system periplasm (EC 3.6.3.35), encoded by (k141_41_17 and k141_41_18) or (k141_41_16 and k141_41_17 and k141_41_18) or (k141_5_13 and k141_5_14 and k141_82_3) or (k141_5_13 and k141_82_2 and k141_82_3) or (k141_5_14 and k141_82_1 and k141_82_3).
- ATP [cytosol] + H2O [cytosol] + Nickel [cytosol] → ADP [cytosol] + H+ [cytosol] + Nickel [periplasm] + Phosphate [cytosol]. Nickle (Ni+2) ABC transporter (periplasm) (EC 3.6.3.24), encoded by k141_135_25 or k141_165_4.
- ATP [cytosol] + H2O [cytosol] + Nickel [periplasm] → ADP [cytosol] + H+ [cytosol] + Nickel [cytosol] + Phosphate [cytosol]. Nickel transport via ABC system (uptake, periplasm) (EC 3.6.3.24), encoded by k141_20_39 or k141_40_3 or k141_87_30 or k141_87_43 or (k141_137_34 and k141_40_3 and k141_87_43) or (k141_25_52 and k141_87_30 and k141_87_32).
- H+ [periplasm] + Nickel [cytosol] → H+ [cytosol] + Nickel [periplasm]. Nickle (Ni+2) transport out via proton antiport (periplasm), encoded by k141_167_21 or k141_189_22.
- ATP [cytosol] + H2O [cytosol] + Zinc [cytosol] → ADP [cytosol] + H+ [cytosol] + Phosphate [cytosol] + Zinc [periplasm]. Zinc (Zn+2) ABC transporter, efflux (periplasm) (EC 3.6.3.5), encoded by k141_135_25 or k141_165_4 or k141_192_27.
- ATP [cytosol] + H2O [cytosol] + Zinc [periplasm] → ADP [cytosol] + H+ [cytosol] + Phosphate [cytosol] + Zinc [cytosol]. Zinc (Zn+2) transport via ABC system (periplasm) (EC 3.6.3.5), encoded by k141_41_18 or (k141_169_65 and k141_41_18) or (k141_41_17 and k141_41_18) or (k141_41_18 and k141_5_15) or (k141_41_18 and k141_82_3) or (k141_5_14 and k141_82_3) or (k141_41_16 and k141_41_17 and k141_41_18).
- H+ [periplasm] + Zinc [cytosol] → H+ [cytosol] + Zinc [periplasm]. Zinc (Zn+2) transport out via proton antiport (periplasm), encoded by k141_167_21 or k141_189_22.